One subsystem of MEintmetabat1719Balanced (celawson87/reverseEcology), a genome-scale metabolic model of an organism or community that the file does not name: 3 reactions and 3 genes.

1. L-Alanine:3-oxopropanoate aminotransferase, EC 2.6.1.18
   L-Alanine + 3-Oxopropanoate <-> beta-Alanine + Pyruvate  (cytoplasm)
   Genes: kb|g.236100.CDS.820 or kb|g.236100.CDS.1258

2. L-Alanine:NAD+ oxidoreductase (deaminating), EC 1.4.1.1
   NAD + H2O + L-Alanine <-> H+ + NADH + NH3 + Pyruvate  (cytoplasm)
   Genes: kb|g.236100.CDS.822

3. L-Alanine:3-oxopropanoate aminotransferase, EC 2.6.1.18
   L-Alanine + 3-Oxo-2-methylpropanoate <-> Pyruvate + L-3-Amino-isobutyrate  (cytoplasm)
   Genes: kb|g.236100.CDS.820 or kb|g.236100.CDS.1258

Subsystem: Pyruvate Alanine Serine Interconversions